One subsystem of halo_metacycmodel_60 (Halo-GEM), a genome-scale metabolic model of an organism that the file does not name: 6 reactions and 6 genes.

1. glutamate racemase, EC 5.1.1.3
   L-glutamate ⇌ D-glutamate  (system)
   Genes: g3090

2. UDP-N-acetylmuramoylalanine--D-glutamate ligase;UDP-N-acetylmuramoyl-L-alaninemdashD-glutamate ligase, EC 6.3.2.9
   ATP + UDP-N-acetyl-alpha-D-muramoyl-L-alanine + D-glutamate → ADP + H+ + phosphate + UDP-N-acetyl-alpha-D-muramoyl-L-alanyl-D-glutamate  (system)
   Genes: g0357

3. D-alanine-D-alanine ligase;D-alaninemdashD-alanine ligase;D-alanine--D-alanine ligase;D-alanine:D-alanine ligase, EC 6.3.2.4
   ATP + 2 D-alanine → ADP + D-alanyl-D-alanine + H+ + phosphate  (system)
   Genes: g0353

4. UDP-N-acetylglucosamine 1-carboxyvinyltransferase;UDP-N-acetylglucosamine enolpyruvyl transferase, EC 2.5.1.7
   phosphoenolpyruvate + UDP-N-acetyl-alpha-D-glucosamine → phosphate + UDP-N-acetyl-alpha-D-glucosamine-enolpyruvate  (system)
   Genes: g0383

5. UDP-N-acetylenolpyruvylglucosamine reductase;UDP-N-acetylenolpyruvoylglucosamine reductase, EC 1.3.1.98
   NADPH + H+ + UDP-N-acetyl-alpha-D-glucosamine-enolpyruvate → NADP+ + UDP-N-acetyl-alpha-D-muramate  (system)
   Genes: g0332

6. UDP-N-acetylmuramatemdashL-alanine ligase;UDP-N-acetylmuramate--L-alanine ligase;UDP-N-acetylmuramoyl--L-alanine ligase, EC 6.3.2.8
   ATP + L-alanine + UDP-N-acetyl-alpha-D-muramate → ADP + UDP-N-acetyl-alpha-D-muramoyl-L-alanine + H+ + phosphate  (system)
   Genes: g0354

Subsystem: UDP-N-acetylmuramoyl-pentapeptide biosynthesis II (lysine-containing)